Pathway: Fructose and mannose metabolism - Shewanella baltica OS678
KEGG pathway sbt00051
Organism: Shewanella baltica OS678 (Prokaryotes > Bacteria > other Gammaproteobacteria > Shewanella)
Genes are placed on KEGG's reference pathway by orthology. The organism may not use every step.
Class: Metabolism > Carbohydrate metabolism

[Reactions]
* D-Mannose 6-phosphate <=> D-Mannose 1-phosphate (R01818, EC 5.4.2.8). Catalysed by phosphomannomutase: Sbal678_1627.
* D-Fructose => D-Fructose 6-phosphate. ATP + D-Fructose <=> ADP + D-Fructose 6-phosphate (R00760, EC 2.7.1.4). Catalysed by fructokinase: Sbal678_0073, Sbal678_1249, Sbal678_1542.
* D-Fructose 1,6-bisphosphate => D-Fructose 6-phosphate. D-Fructose 1,6-bisphosphate + H2O <=> D-Fructose 6-phosphate + Orthophosphate (R00762, EC 3.1.3.11). Catalysed by fructose-1,6-bisphosphatase I: Sbal678_3875.
* D-Fructose 1,6-bisphosphate <=> D-Glyceraldehyde 3-phosphate. D-Fructose 1,6-bisphosphate <=> Glycerone phosphate + D-Glyceraldehyde 3-phosphate (R01068, EC 4.1.2.13). Catalysed by fructose-bisphosphate aldolase, class II: Sbal678_3679.
* D-Glyceraldehyde 3-phosphate <=> Glycerone phosphate (R01015, EC 5.3.1.1). Catalysed by triosephosphate isomerase (TIM): Sbal678_3436.
* D-Fructose 1-phosphate <=> Glycerone phosphate + D-Glyceraldehyde (R02568, EC 4.1.2.13). Catalysed by fructose-bisphosphate aldolase, class II: Sbal678_3679.
* D-Mannitol 1-phosphate <=> Mannitol. D-Mannitol 1-phosphate + H2O <=> Mannitol + Orthophosphate (R02167, EC 3.1.3.22). Catalysed by mannitol-1-/sugar-/sorbitol-6-/2-deoxyglucose-6-phosphatase: Sbal678_4080.
